Cofactor and Prosthetic Group Biosynthesis in an organism or community that the file does not name
Subsystem of iEco1345_Sakai (laurashub/BMI206IndividualProject), a genome-scale metabolic model of an organism or community that the file does not name. It holds 164 reactions and 126 genes.

1. acyl-carrier protein synthase (r_ACPS1), EC 2.7.8.7
   apoprotein + CoA => acyl carrier protein + H+ + Adenosine 3',5'-bisphosphate  (cytosol)
   Genes: (ECs3429) or (ECs4342)

2. 4-amino-4-deoxychorismate synthase (r_ADCS)
   chorismate + L-Glutamine => 4-amino-4-deoxychorismate + L-Glutamate  (cytosol)
   Genes: ECs2521 and ECs4211

3. 4-aminobenzoate synthase (r_ADCL)
   4-amino-4-deoxychorismate => 4-Aminobenzoate + H+ + Pyruvate  (cytosol)
   Genes: ECs4751

4. dihydropteroate synthase (r_DHPS2), EC 2.5.1.15
   4-Aminobenzoate + 6-hydroxymethyl-dihydropterin pyrophosphate => Dihydropteroate + Diphosphate  (cytosol)
   Genes: ECs4056

5. dihydrofolate synthase (r_DHFS), EC 6.3.2.12
   ATP + Dihydropteroate + L-Glutamate => ADP + 7,8-Dihydrofolate + H+ + Phosphate  (cytosol)
   Genes: ECs3199

6. dihydrofolate reductase (r_DHFR), EC 1.5.1.3
   7,8-Dihydrofolate + H+ + NADPH <=> NADP+ + 5,6,7,8-Tetrahydrofolate  (cytosol)
   Genes: (ECs0051) or (ECs2312)

7. 1-deoxy-D-xylulose 5-phosphate synthase (r_DXPS)
   Glyceraldehyde 3-phosphate + H+ + Pyruvate => CO2 + 1-deoxy-D-xylulose 5-phosphate  (cytosol)
   Genes: ECs3840

8. 1-deoxy-D-xylulose reductoisomerase (r_DXPRII)
   1-deoxy-D-xylulose 5-phosphate + H+ + NADPH => 2-C-methyl-D-erythritol 4-phosphate + NADP+  (cytosol)
   Genes: ECs3641

9. 2-C-methyl-D-erythritol 4-phosphate cytidylyltransferase (r_MEPCT)
   2-C-methyl-D-erythritol 4-phosphate + CTP + H+ => 4-(cytidine 5'-diphospho)-2-C-methyl-D-erythritol + Diphosphate  (cytosol)
   Genes: ECs3601

10. 4-(cytidine 5'-diphospho)-2-C-methyl-D-erythritol kinase (r_CDPMEK)
   4-(cytidine 5'-diphospho)-2-C-methyl-D-erythritol + ATP => 2-phospho-4-(cytidine 5'-diphospho)-2-C-methyl-D-erythritol + ADP + H+  (cytosol)
   Genes: ECs4751

11. 2-C-methyl-D-erythritol 2,4-cyclodiphosphate synthase (r_MECDPS)
   2-phospho-4-(cytidine 5'-diphospho)-2-C-methyl-D-erythritol => 2-C-methyl-D-erythritol 2,4-cyclodiphosphate + CMP  (cytosol)
   Genes: ECs3600

12. 2C-methyl-D-erythritol 2,4 cyclodiphosphate dehydratase (r_MECDPDH2)
   2-C-methyl-D-erythritol 2,4-cyclodiphosphate + NADH => 1-hydroxy-2-methyl-2-(E)-butenyl 4-diphosphate + H2O + NAD+  (cytosol)
   Genes: ECs3377

13. 1-hydroxy-2-methyl-2-(E)-butenyl 4-diphosphate reductase (dmpp) (r_DMPPS)
   1-hydroxy-2-methyl-2-(E)-butenyl 4-diphosphate + H+ + NADH => Dimethylallyl diphosphate + H2O + NAD+  (cytosol)
   Genes: ECs3329

14. dimethylallyltranstransferase (r_DMATT), EC 2.5.1.1
   Dimethylallyl diphosphate + Isopentenyl diphosphate => Geranyl diphosphate + Diphosphate  (cytosol)
   Genes: ECs3840

15. geranyltranstransferase (r_GRTT), EC 2.5.1.10
   Geranyl diphosphate + Isopentenyl diphosphate => Farnesyl diphosphate + Diphosphate  (cytosol)
   Genes: ECs3873

16. Heme O synthase (r_HEMEOS)
   Farnesyl diphosphate + H2O + Protoheme => Heme O + Diphosphate  (cytosol)
   Genes: ECs3902

17. Octaprenyl pyrophosphate synthase (r_OCTDPS)
   Farnesyl diphosphate + 5 Isopentenyl diphosphate => all-trans-Octaprenyl diphosphate + 5 Diphosphate  (cytosol)
   Genes: ECs4066

18. 1,4-dihydroxy-2-naphthoate octaprenyltransferase (r_DHNAOT4)
   1,4-Dihydroxy-2-naphthoate + H+ + all-trans-Octaprenyl diphosphate => 2-Demethylmenaquinol 8 + CO2 + Diphosphate  (cytosol)
   Genes: ECs4857

19. S-adenosylmethione:2-demthylmenaquinole methyltransferase (menaquinone 8) (r_AMMQLT8)
   2-Demethylmenaquinol 8 + S-Adenosyl-L-methionine => S-Adenosyl-L-homocysteine + H+ + Menaquinol 8  (cytosol)
   Genes: ECs4763

20. Hydroxybenzoate octaprenyltransferase (r_HBZOPT)
   4-Hydroxybenzoate + all-trans-Octaprenyl diphosphate => 3-Octaprenyl-4-hydroxybenzoate + Diphosphate  (cytosol)
   Genes: ECs5023

21. Octaprenyl-hydroxybenzoate decarboxylase (r_OPHBDC)
   3-Octaprenyl-4-hydroxybenzoate + H+ => 2-Octaprenylphenol + CO2  (cytosol)
   Genes: (ECs4771) or (ECs3195)

22. 2-Octaprenylphenol hydroxylase (r_OPHHX)
   2-Octaprenylphenol + 0.5 O2 => 2-Octaprenyl-6-hydroxyphenol  (cytosol)
   Genes: ECs4765

23. 2-octaprenyl-6-hydroxyphenol methylase (r_OHPHM)
   2-Octaprenyl-6-hydroxyphenol + S-Adenosyl-L-methionine => 2-Octaprenyl-6-methoxyphenol + S-Adenosyl-L-homocysteine + H+  (cytosol)
   Genes: ECs5191

24. 2-octaprenyl-6-methoxyphenol hydroxylase (r_OMPHHX)
   2-Octaprenyl-6-methoxyphenol + 0.5 O2 => 2-Octaprenyl-6-methoxy-1,4-benzoquinol  (cytosol)
   Genes: ECs3778

25. 2-Octaprenyl-6-methoxy-benzoquinol methylase (r_OMBZLM)
   2-Octaprenyl-6-methoxy-1,4-benzoquinol + S-Adenosyl-L-methionine => 2-Octaprenyl-3-methyl-6-methoxy- 1,4-benzoquinol + S-Adenosyl-L-homocysteine + H+  (cytosol)
   Genes: ECs4763

26. 2-Octaprenyl-3-methyl-6-methoxy-1,4-benzoquinol hydroxylase (r_OMMBLHX)
   2-Octaprenyl-3-methyl-6-methoxy- 1,4-benzoquinol + 0.5 O2 => 2-Octaprenyl-3-methyl-5-hydroxy-6-methoxy-1,4-benzoquinol  (cytosol)
   Genes: ECs4295

27. 3-Dimethylubiquinonol 3-methyltransferase (r_DMQMT)
   2-Octaprenyl-3-methyl-5-hydroxy-6-methoxy-1,4-benzoquinol + S-Adenosyl-L-methionine => S-Adenosyl-L-homocysteine + H+ + Ubiquinol-8  (cytosol)
   Genes: ECs5191

28. 2-Octaprenyl-3-methyl-6-methoxy-1,4-benzoquinol hydroxylase (anaerobic) (r_OMMBLHX3)
   2-Octaprenyl-3-methyl-6-methoxy- 1,4-benzoquinol + 2 ATP + 3 H2O + NAD+ => 2-Octaprenyl-3-methyl-5-hydroxy-6-methoxy-1,4-benzoquinol + 2 ADP + 3 H+ + NADH + 2 Phosphate  (cytosol)
   Genes: NONE

29. 2-octaprenyl-6-methoxyphenol hydroxylase (anaerobic) (r_OMPHHX3)
   2-Octaprenyl-6-methoxyphenol + 2 ATP + 3 H2O + NAD+ => 2-Octaprenyl-6-methoxy-1,4-benzoquinol + 2 ADP + 3 H+ + NADH + 2 Phosphate  (cytosol)
   Genes: NONE

30. 2-Octaprenylphenol hydroxylase (anaerobic) (r_OPHHX3)
   2-Octaprenylphenol + 2 ATP + 3 H2O + NAD+ => 2-Octaprenyl-6-hydroxyphenol + 2 ADP + 3 H+ + NADH + 2 Phosphate  (cytosol)
   Genes: NONE

31. Undecaprenyl diphosphate synthase (r_UDCPDPS)
   Farnesyl diphosphate + 8 Isopentenyl diphosphate => 8 Diphosphate + Undecaprenyl diphosphate  (cytosol)
   Genes: ECs3641

32. isopentenyl-diphosphate D-isomerase (r_IPDDI), EC 5.3.3.2
   Isopentenyl diphosphate <=> Dimethylallyl diphosphate  (cytosol)
   Genes: ECs3761

33. 1-hydroxy-2-methyl-2-(E)-butenyl 4-diphosphate reductase (ipdp) (r_IPDPS)
   1-hydroxy-2-methyl-2-(E)-butenyl 4-diphosphate + H+ + NADH => H2O + Isopentenyl diphosphate + NAD+  (cytosol)
   Genes: ECs3334

34. Pyridoxine 5'-phosphate synthase (r_PDX5PS)
   1-deoxy-D-xylulose 5-phosphate + NAD+ + O-Phospho-4-hydroxy-L-threonine => CO2 + 2 H2O + H+ + NADH + Pyridoxine 5'-phosphate + Phosphate  (cytosol)
   Genes: ECs0057 and ECs3430

35. pyridoxine 5'-phosphate oxidase (anaerboic (r_PDX5PO2)
   NAD+ + Pyridoxine 5'-phosphate => H+ + NADH + Pyridoxal 5'-phosphate  (cytosol)
   Genes: NONE

36. D-alanine transaminase (r_ALATA_D2)
   D-Alanine + Pyridoxal 5'-phosphate => Pyridoxamine 5'-phosphate + Pyruvate  (cytosol)
   Genes: (ECs0956) or (ECs3417)

37. hypothetical enyme (r_HYPOE)
   H2O + Pyridoxamine 5'-phosphate => Phosphate + Pyridoxamine  (cytosol)
   Genes: NONE

38. pyridoxamine kinase (r_PYDAMK), EC 2.7.1.35
   ATP + Pyridoxamine => ADP + H+ + Pyridoxamine 5'-phosphate  (cytosol)
   Genes: ECs3290

39. pyridoxamine 5'-phosphate oxidase (r_PYAM5PO), EC 1.4.3.5
   H2O + O2 + Pyridoxamine 5'-phosphate => Hydrogen peroxide + Ammonium + Pyridoxal 5'-phosphate  (cytosol)
   Genes: ECs4868

40. alanine transaminase (r_ALATA_L2)
   L-Alanine + Pyridoxal 5'-phosphate => Pyridoxamine 5'-phosphate + Pyruvate  (cytosol)
   Genes: (ECs3417) or (ECs0956)

41. Pyridoxal 5-phosphate phosphatase (r_PYDXPP)
   H2O + Pyridoxal 5'-phosphate => Phosphate + Pyridoxal  (cytosol)
   Genes: ECs4408

42. pyridoxal kinase (r_PYDXK), EC 2.7.1.35
   ATP + Pyridoxal => ADP + H+ + Pyridoxal 5'-phosphate  (cytosol)
   Genes: (ECs3290) or (ECs2345)

43. pyridoxine 5'-phosphate oxidase (r_PDX5POI), EC 1.4.3.5
   O2 + Pyridoxine 5'-phosphate => Hydrogen peroxide + Pyridoxal 5'-phosphate  (cytosol)
   Genes: ECs4857

44. Pyridoxine 5-phosphate phosphatase (r_PDXPP)
   H2O + Pyridoxine 5'-phosphate => Phosphate + Pyridoxine  (cytosol)
   Genes: NONE

45. pyridoxine kinase (r_PYDXNK), EC 2.7.1.35
   ATP + Pyridoxine => ADP + H+ + Pyridoxine 5'-phosphate  (cytosol)
   Genes: ECs3290

46. thiazole phosphate synthesis (r_THZPSN)
   ATP + L-Cysteine + 1-deoxy-D-xylulose 5-phosphate + L-Tyrosine => 4-Hydroxy-benzyl alcohol + 4-Methyl-5-(2-phosphoethyl)-thiazole + L-Alanine + AMP + CO2 + H2O + H+ + Diphosphate  (cytosol)
   Genes: ECs0477 and ECs3396 and ECs4913 and ECs4914 and ECs4915 and spontaneous

47. thiamine-phosphate diphosphorylase (r_TMPPP), EC 2.5.1.3
   2-Methyl-4-amino-5-hydroxymethylpyrimidine diphosphate + 4-Methyl-5-(2-phosphoethyl)-thiazole + H+ => Diphosphate + Thiamin monophosphate  (cytosol)
   Genes: ECs4916

48. thiamine-phosphate kinase (r_TMPK), EC 2.7.4.16
   ATP + Thiamin monophosphate => ADP + Thiamine diphosphate  (cytosol)
   Genes: ECs3840

49. 2-oxoglutarate decarboxylase (r_OXGDC2), EC 4.1.1.71
   2-Oxoglutarate + H+ + Thiamine diphosphate => CO2 + Succinate semialdehyde-thiamin diphosphate anion  (cytosol)
   Genes: ECs5352

50. 2-succinyl-6-hydroxy-2,4-cyclohexadiene 1-carboxylate synthase (r_SHCHCS2)
   Isochorismate + Succinate semialdehyde-thiamin diphosphate anion => 2-Succinyl-6-hydroxy-2,4-cyclohexadiene-1-carboxylate + Pyruvate + Thiamine diphosphate  (cytosol)
   Genes: ECs3152

51. O-succinylbenzoate-CoA synthase (r_SUCBZS)
   2-Succinyl-6-hydroxy-2,4-cyclohexadiene-1-carboxylate => H2O + o-Succinylbenzoate  (cytosol)
   Genes: ECs5343

52. o-succinylbenzoate-CoA ligase (r_SUCBZL), EC 6.2.1.26
   ATP + CoA + o-Succinylbenzoate => AMP + Diphosphate + O-Succinylbenzoyl-CoA  (cytosol)
   Genes: ECs5342

53. naphthoate synthase (r_NPHS), EC 4.1.3.36
   O-Succinylbenzoyl-CoA => CoA + 1,4-Dihydroxy-2-naphthoate  (cytosol)
   Genes: ECs5343

54. thiamin pyrophosphatase (r_TDP), EC 3.6.1.15
   H2O + Thiamine diphosphate => H+ + Phosphate + Thiamin monophosphate  (cytosol)
   Genes: ECs4751

55. 8-amino-7-oxononanoate synthase (r_AOXSR), EC 2.3.1.47
   L-Alanine + H+ + Pimeloyl-CoA <=> 8-Amino-7-oxononanoate + CO2 + CoA  (cytosol)
   Genes: ECs4408

56. adenosylmethionine-8-amino-7-oxononanoate transaminase (r_AMAOTR), EC 2.6.1.62
   8-Amino-7-oxononanoate + S-Adenosyl-L-methionine <=> S-Adenosyl-4-methylthio-2-oxobutanoate + 7,8-Diaminononanoate  (cytosol)
   Genes: ECs4408

57. dethiobiotin synthase (r_DBTS), EC 6.3.3.3
   ATP + CO2 + 7,8-Diaminononanoate => ADP + Dethiobiotin + 3 H+ + Phosphate  (cytosol)
   Genes: (ECs0856) or (ECs2299)

58. Biotin synthase (r_BTS4), EC 2.8.1.6
   S-Adenosyl-L-methionine + Dethiobiotin + Sulfur => Biotin + 5'-Deoxyadenosine + H+ + L-Methionine  (cytosol)
   Genes: ECs4408

59. 5'-deoxyadenosine nuclosidase (r_5DOAN)
   5'-Deoxyadenosine + H2O => 5'-deoxyribose + Adenine  (cytosol)
   Genes: ECs3598

60. gamma-glutamylcysteine synthetase (r_GLUCYS), EC 6.3.2.2
   ATP + L-Cysteine + L-Glutamate => ADP + gamma-L-Glutamyl-L-cysteine + H+ + Phosphate  (cytosol)
   Genes: ECs3550

61. glutathione synthetase (r_GTHS), EC 6.3.2.3
   ATP + gamma-L-Glutamyl-L-cysteine + Glycine => ADP + Reduced glutathione + H+ + Phosphate  (cytosol)
   Genes: ECs3823

62. formaldehyde glutathione ligase (spontaneous) (r_FALGTHLS)
   Formaldehyde + Reduced glutathione <=> hydroxymethylglutathione  (cytosol)
   Genes: none (spontaneous)

63. formaldehyde dehydrogenase (r_FALDH2)
   hydroxymethylglutathione + NAD+ <=> H+ + NADH + S-Formylglutathione  (cytosol)
   Genes: ECs3693

64. S-Formylglutathione hydralase (r_SFGTHI), EC 3.1.2.12
   H2O + S-Formylglutathione => Formate + Reduced glutathione + H+  (cytosol)
   Genes: (ECs3046) or (ECs0410)

65. glutathione peroxidase (r_GSHPO)
   2 Reduced glutathione + Hydrogen peroxide => Oxidized glutathione + 2 H2O  (cytosol)
   Genes: ECs4888

66. glutathione oxidoreductase (r_GTHOR), EC 1.8.1.7
   Oxidized glutathione + H+ + NADPH <=> 2 Reduced glutathione + NADP+  (cytosol)
   Genes: ECs4372

67. Glutamyl-tRNA synthetase (r_GLUTRS), EC 6.1.1.17
   ATP + L-Glutamate + tRNA (Glu) => AMP + L-Glutamyl-tRNA(Glu) + Diphosphate  (cytosol)
   Genes: ECs3278

68. glutamyl-tRNA reductase (r_GLUTRR)
   L-Glutamyl-tRNA(Glu) + H+ + NADPH => L-Glutamate 1-semialdehyde + NADP+ + tRNA (Glu)  (cytosol)
   Genes: ECs4751

69. glutamate-1-semialdehyde aminotransferase (r_G1SAT), EC 5.4.3.8
   L-Glutamate 1-semialdehyde <=> 5-Amino-4-oxopentanoate  (cytosol)
   Genes: ECs3598

70. porphobilinogen synthase (r_PPBNGS), EC 4.2.1.24
   2 5-Amino-4-oxopentanoate => 2 H2O + H+ + Porphobilinogen  (cytosol)
   Genes: ECs3695

71. hydroxymethylbilane synthase (r_HMBS), EC 4.3.1.8
   H2O + 4 Porphobilinogen => Hydroxymethylbilane + 4 Ammonium  (cytosol)
   Genes: ECs4735

72. uroporphyrinogen-III synthase (r_UPP3S), EC 4.2.1.75
   Hydroxymethylbilane => H2O + Uroporphyrinogen III  (cytosol)
   Genes: ECs4734

73. uroporphyrinogen methyltransferase (r_UPP3MT), EC 2.1.1.107
   2 S-Adenosyl-L-methionine + Uroporphyrinogen III => 2 S-Adenosyl-L-homocysteine + dihydrosirohydrochlorin + H+  (cytosol)
   Genes: (ECs4733) or (ECs4219)

74. sirohydrochlorin dehydrogenase (NAD) (r_SHCHD2)
   dihydrosirohydrochlorin + NAD+ => H+ + NADH + sirohydrochlorin  (cytosol)
   Genes: ECs4219

75. sirohydrochlorin ferrochetalase (r_SHCHF)
   Fe2+ + sirohydrochlorin => 3 H+ + Siroheme  (cytosol)
   Genes: ECs4219

76. uroporphyrinogen decarboxylase (uroporphyrinogen III) (r_UPPDC1), EC 4.1.1.37
   4 H+ + Uroporphyrinogen III => 4 CO2 + Coproporphyrinogen III  (cytosol)
   Genes: ECs4920

77. coproporphyrinogen oxidase (O2 required) (r_CPPPGO), EC 1.3.3.3
   Coproporphyrinogen III + 2 H+ + O2 => 2 CO2 + 2 H2O + Protoporphyrinogen IX  (cytosol)
   Genes: ECs3307

78. protoporphyrinogen oxidase (aerobic) (r_PPPGO), EC 1.3.3.4
   1.5 O2 + Protoporphyrinogen IX => 3 H2O + Protoporphyrin  (cytosol)
   Genes: ECs4778

79. Ferrochelatase (r_FCLT), EC 4.99.1.1
   Fe2+ + Protoporphyrin => 2 H+ + Protoheme  (cytosol)
   Genes: ECs3955

80. protoporphyrinogen oxidase (anaerobic) (r_PPPGO3), EC 1.3.3.4
   3 Fumarate + Protoporphyrinogen IX => Protoporphyrin + 3 Succinate  (cytosol)
   Genes: ECs4778

81. Oxygen Independent coproporphyrinogen-III oxidase (r_CPPPGO2)
   2 S-Adenosyl-L-methionine + Coproporphyrinogen III => 2 CO2 + 2 5'-Deoxyadenosine + 2 L-Methionine + Protoporphyrinogen IX  (cytosol)
   Genes: ECs4789

82. O-Phospho-4-hydroxy-L-threonine:2-oxoglutarate aminotransferase (r_OHPBAT), EC 2.6.1.52
   L-Glutamate + 2-Oxo-3-hydroxy-4-phosphobutanoate <=> 2-Oxoglutarate + O-Phospho-4-hydroxy-L-threonine  (cytosol)
   Genes: ECs4438

83. 4-Hydroxy-L-threonine synthase (r_4HTHRS)
   H2O + O-Phospho-4-hydroxy-L-threonine => 4-Hydroxy-L-threonine + Phosphate  (cytosol)
   Genes: ECs3268

84. 4-amino-2-methyl-5-phosphomethylpyrimidine synthetase (r_AMPMS2)
   5-amino-1-(5-phospho-D-ribosyl)imidazole + H2O + NAD+ => 4-Amino-2-methyl-5-phosphomethylpyrimidine + 2 Formate + 3 H+ + NADH  (cytosol)
   Genes: ECs4917

85. phosphomethylpyrimidine kinase (r_PMPK), EC 2.7.4.7
   4-Amino-2-methyl-5-phosphomethylpyrimidine + ATP => 2-Methyl-4-amino-5-hydroxymethylpyrimidine diphosphate + ADP  (cytosol)
   Genes: ECs5140

86. 2-Methyl-4-amino-5-hydroxymethylpyrimidine diphosphatase (r_2MAHMP)
   2-Methyl-4-amino-5-hydroxymethylpyrimidine diphosphate + H2O => 4-Amino-2-methyl-5-phosphomethylpyrimidine + H+ + Phosphate  (cytosol)
   Genes: (ECs0500) or (ECs1606)

87. aspartate 1-decarboxylase (r_ASP1DC), EC 4.1.1.11
   L-Aspartate + H+ => beta-Alanine + CO2  (cytosol)
   Genes: ECs3561

88. pantothenate synthase (r_PANTS), EC 6.3.2.1
   beta-Alanine + ATP + (R)-Pantoate => AMP + H+ + (R)-Pantothenate + Diphosphate  (cytosol)
   Genes: ECs3598

89. pantothenate kinase (r_PNTK), EC 2.7.1.33
   ATP + (R)-Pantothenate => D-4'-Phosphopantothenate + ADP + H+  (cytosol)
   Genes: ECs4901

90. phosphopantothenate-cysteine ligase (r_PPNCL2), EC 6.3.2.5
   D-4'-Phosphopantothenate + CTP + L-Cysteine => N-((R)-4-Phosphopantothenoyl)-L-cysteine + CMP + H+ + Diphosphate  (cytosol)
   Genes: ECs4514

91. phosphopantothenoylcysteine decarboxylase (r_PPCDC), EC 4.1.1.36
   N-((R)-4-Phosphopantothenoyl)-L-cysteine + H+ => CO2 + Pantetheine 4'-phosphate  (cytosol)
   Genes: ECs4514

92. pantetheine-phosphate adenylyltransferase (r_PTPATI), EC 2.7.7.3
   ATP + H+ + Pantetheine 4'-phosphate => Dephospho-CoA + Diphosphate  (cytosol)
   Genes: ECs4509

93. dephospho-CoA kinase (r_DPCOAK), EC 2.7.1.24
   ATP + Dephospho-CoA => ADP + CoA + H+  (cytosol)
   Genes: ECs3452

94. triphosphoribosyl-dephospho-CoA synthase (r_TPRDCOAS)
   ATP + Dephospho-CoA => 2'-(5''-triphosphoribosyl)-3'-dephospho-CoA + Adenine  (cytosol)
   Genes: ECs4277

95. L-aspartate oxidase (r_ASPO3)
   L-Aspartate + Ubiquinone-8 => H+ + Iminoaspartate + Ubiquinol-8  (cytosol)
   Genes: ECs3440

96. quinolinate synthase (r_QULNS)
   Dihydroxyacetone phosphate + Iminoaspartate => 2 H2O + Phosphate + Quinolinate  (cytosol)
   Genes: ECs4318

97. nicotinate-nucleotide diphosphorylase (carboxylating) (r_NNDPR), EC 2.4.2.19
   2 H+ + 5-Phospho-alpha-D-ribose 1-diphosphate + Quinolinate => CO2 + Nicotinate D-ribonucleotide + Diphosphate  (cytosol)
   Genes: ECs3462

98. Nicotinate-nucleotide dimethylbenzimidazole phosphoribosyltransferase (r_NNDMBRT)
   5,6-Dimethylbenzimidazole + Nicotinate D-ribonucleotide => N1-(5-Phospho-alpha-D-ribosyl)-5,6-dimethylbenzimidazole + H+ + Nicotinate  (cytosol)
   Genes: ECs5049

99. alpha-ribazole 5-phosphate phosphatase (r_RZ5PP)
   N1-(5-Phospho-alpha-D-ribosyl)-5,6-dimethylbenzimidazole + H2O => Phosphate + N1-(alpha-D-ribosyl)-5,6-dimethylbenzimidazole  (cytosol)
   Genes: ECs4295

100. Adenosylcobalamin 5'-phosphate synthase (r_ADOCBLS)
   Adenosine-GDP-cobinamide + N1-(alpha-D-ribosyl)-5,6-dimethylbenzimidazole => Adenosylcobalamin + GMP + H+  (cytosol)
   Genes: ECs5049

101. cob(I)alamin adenosyltransferase (r_CBLAT), EC 2.5.1.17
   ATP + Cob(I)alamin + H+ <=> Adenosylcobalamin + Inorganic triphosphate  (cytosol)
   Genes: (ECs1842) or (ECs3321)

102. Cobinamide adenyltransferase (r_CBIAT), EC 2.5.1.17
   ATP + Cobinamide + H+ <=> Adenosyl cobinamide + Inorganic triphosphate  (cytosol)
   Genes: ECs4751

103. Adenosyl cobinamide kinase (r_ADOCBIK)
   Adenosyl cobinamide + ATP => Adenosyl cobinamide phosphate + ADP + H+  (cytosol)
   Genes: ECs5059

104. Adenosyl cobinamide phosphate guanyltransferase (r_ACBIPGT)
   Adenosyl cobinamide phosphate + GTP + H+ => Adenosine-GDP-cobinamide + Diphosphate  (cytosol)
   Genes: ECs5059

105. nicotinic acid mononucleotide pyrophosphorylase (r_NAMNPP), EC 2.4.2.11
   ATP + H2O + Nicotinate + 5-Phospho-alpha-D-ribose 1-diphosphate => ADP + Nicotinate D-ribonucleotide + Phosphate + Diphosphate  (cytosol)
   Genes: ECs4603

106. L-aspartate oxidase (r_ASPO4)
   L-Aspartate + Menaquinone 8 => H+ + Iminoaspartate + Menaquinol 8  (cytosol)
   Genes: ECs3440

107. L-aspartate oxidase (r_ASPO5)
   L-Aspartate + Fumarate => H+ + Iminoaspartate + Succinate  (cytosol)
   Genes: ECs3440

108. L-aspartate oxidase (r_ASPO6)
   L-Aspartate + O2 => Hydrogen peroxide + H+ + Iminoaspartate  (cytosol)
   Genes: ECs3440

109. Biotin sulfoxide reductase (r_BSORX)
   d-biotin d-sulfoxide + H+ + NADH => Biotin + H2O + NAD+  (cytosol)
   Genes: ECs4436

110. Biotin sulfoxide reductase (r_BSORY)
   d-biotin d-sulfoxide + H+ + NADPH => Biotin + H2O + NADP+  (cytosol)
   Genes: ECs4436

111. 6-carboxyhexanoate-CoA ligase (r_CHCOAL)
   ATP + CoA + Unnamed4 => AMP + Pimeloyl-CoA + Diphosphate  (cytosol)
   Genes: ECs4255

112. Chorismate pyruvate lyase (r_CHRPL)
   chorismate => 4-Hydroxybenzoate + Pyruvate  (cytosol)
   Genes: ECs5022

113. 3,4-Dihydroxy-2-butanone-4-phosphate synthase (r_DB4PS)
   D-Ribulose 5-phosphate => 3,4-dihydroxy-2-butanone 4-phosphate + Formate + H+  (cytosol)
   Genes: ECs3929

114. riboflavin synthase (r_RBFSA), EC 2.5.1.9
   4-(1-D-Ribitylamino)-5-aminouracil + 3,4-dihydroxy-2-butanone 4-phosphate => 6,7-Dimethyl-8-(1-D-ribityl)lumazine + 2 H2O + Phosphate  (cytosol)
   Genes: ECs4886

115. riboflavin synthase (r_RBFSB), EC 2.5.1.9
   2 6,7-Dimethyl-8-(1-D-ribityl)lumazine => 4-(1-D-Ribitylamino)-5-aminouracil + Riboflavin  (cytosol)
   Genes: ECs3840

116. flavin reductase (r_FLVR), EC 1.5.1.30
   H+ + NADPH + Riboflavin => NADP+ + Reduced riboflavin  (cytosol)
   Genes: (ECs3618 and ECs3619) or (ECs4772)

117. flavin reductase (NAD) (r_FLVRX), EC 1.5.1.30
   H+ + NADH + Riboflavin => NAD+ + Reduced riboflavin  (cytosol)
   Genes: ECs4772

118. riboflavin kinase (r_RBFK), EC 2.7.1.26
   ATP + Riboflavin => ADP + FMN + H+  (cytosol)
   Genes: ECs3307

119. FMN adenylyltransferase (r_FMNAT), EC 2.7.7.2
   ATP + FMN + H+ => FAD + Diphosphate  (cytosol)
   Genes: ECs3290

120. FMN reductase (r_FMNRX)
   FMN + H+ + NADH => Reduced FMN + NAD+  (cytosol)
   Genes: (ECs1020) or (ECs4772)

121. FMN reductase (r_FMNRX2)
   FMN + H+ + NADPH => Reduced FMN + NADP+  (cytosol)
   Genes: (ECs1020) or (ECs3618 and ECs3619) or (ECs4772)

122. 2,3-dihydroxybenzoylserine hydrolase (r_DHBSH)
   2,3-dihydroxybenzoylserine + H2O => 2,3-Dihydroxybenzoate + L-Serine  (cytosol)
   Genes: NONE

123. 2,3-dihydro-2,3-dihydroxybenzoate dehydrogenase (r_DHBD), EC 1.3.1.28
   2,3-Dihydro-2,3-dihydroxybenzoate + NAD+ <=> 2,3-Dihydroxybenzoate + H+ + NADH  (cytosol)
   Genes: ECs4274

124. 2,3-dihydroxybenzoate adenylate synthase (r_DHBS), EC 2.7.7.58
   2,3-Dihydroxybenzoate + ATP + H+ => (2,3-Dihydroxybenzoyl)adenylate + Diphosphate  (cytosol)
   Genes: ECs4259

125. enterochelin synthase (r_ENTCS)
   3 (2,3-Dihydroxybenzoyl)adenylate + 3 L-seryl-AMP => 6 AMP + Enterochelin + 9 H+  (cytosol)
   Genes: ECs4258

126. (L-seryl)adenylate synthase (r_SERASR)
   ATP + H+ + L-Serine <=> Diphosphate + L-seryl-AMP  (cytosol)
   Genes: ECs4258

127. 1-Deoxy-D-xylulose kinase (r_DXYLK)
   ATP + 1-deoxy-D-xylulose => ADP + 1-deoxy-D-xylulose 5-phosphate + H+  (cytosol)
   Genes: ECs4447

128. Erythrose 4-phosphate dehydrogenase (r_E4PD)
   D-Erythrose 4-phosphate + H2O + NAD+ <=> 4-Phospho-D-erythronate + 2 H+ + NADH  (cytosol)
   Genes: (ECs3798) or (ECs4632)

129. Erythronate 4-phosphate (4per) dehydrogenase (r_PERD)
   4-Phospho-D-erythronate + NAD+ <=> H+ + NADH + 2-Oxo-3-hydroxy-4-phosphobutanoate  (cytosol)
   Genes: ECs3204

130. FAD reductase (r_FADRX)
   FAD + H+ + NADH => FADH2 + NAD+  (cytosol)
   Genes: ECs4772

131. FAD reductase (r_FADRX2)
   FAD + H+ + NADPH => FADH2 + NADP+  (cytosol)
   Genes: ECs3618 and ECs3619

132. Fe(III) reduction (r_FE3RI)
   FADH2 + 2 Fe3+ => FAD + 2 Fe2+ + 2 H+  (cytosol)
   Genes: ECs4772

133. GDP diphosphokinase (r_GDPDPK)
   ATP + GDP => AMP + H+ + Guanosine 3',5'-bis(diphosphate)  (cytosol)
   Genes: (ECs3644) or (ECs4525)

134. guanosine-3',5'-bis(diphosphate) 3'-diphosphatase (r_PPGPPDP), EC 3.1.7.2
   H2O + Guanosine 3',5'-bis(diphosphate) => GDP + Diphosphate  (cytosol)
   Genes: ECs4525

135. glutathione hydralase (periplasmic) (r_GTHRDHPP)
   Reduced glutathione + H2O => Cys-Gly + L-Glutamate  (periplasm)
   Genes: ECs4293

136. GTP cyclohydrolase I (r_GTPCI), EC 3.5.4.16
   GTP + H2O => 2-Amino-4-hydroxy-6-(erythro-1,2,3-trihydroxypropyl)dihydropteridine triphosphate + Formate + H+  (cytosol)
   Genes: ECs5191

137. dihydroneopterin triphosphate 2'-epimerase (r_DHPTPE)
   2-Amino-4-hydroxy-6-(erythro-1,2,3-trihydroxypropyl)dihydropteridine triphosphate <=> dihydromonapterin-triphosphate  (cytosol)
   Genes: ECs3187

138. Dihydroneopterin triphosphate pyrophosphatase (r_DNTPPA)
   2-Amino-4-hydroxy-6-(erythro-1,2,3-trihydroxypropyl)dihydropteridine triphosphate + H2O => Dihydroneopterin monophosphate + H+ + Diphosphate  (cytosol)
   Genes: (ECs2575) or (ECs0103)

139. Dihydroneopterin monophosphate dephosphorylase (r_DNMPPA)
   Dihydroneopterin monophosphate + H2O => Dihydroneopterin + Phosphate  (cytosol)
   Genes: NONE

140. dihydroneopterin aldolase (r_DHNPA2)
   Dihydroneopterin => 6-hydroxymethyl dihydropterin + Glycolaldehyde  (cytosol)
   Genes: ECs3941

141. 6-hydroxymethyl-dihydropterin pyrophosphokinase (r_HPPK2)
   6-hydroxymethyl dihydropterin + ATP => 6-hydroxymethyl-dihydropterin pyrophosphate + AMP + H+  (cytosol)
   Genes: ECs3598

142. GTP cyclohydrolase II (25drapp) (r_GTPCII2)
   GTP + 3 H2O => 2,5-Diamino-6-(ribosylamino)-4-(3H)-pyrimidinone 5'-phosphate + Formate + 2 H+ + Diphosphate  (cytosol)
   Genes: ECs4751

143. diaminohydroxyphosphoribosylaminopryrimidine deaminase (25drapp) (r_DHPPDA2), EC 3.5.4.26
   2,5-Diamino-6-(ribosylamino)-4-(3H)-pyrimidinone 5'-phosphate + H2O + H+ => 5-Amino-6-(5'-phosphoribosylamino)uracil + Ammonium  (cytosol)
   Genes: ECs3833

144. 5-amino-6-(5-phosphoribosylamino)uracil reductase (r_APRAUR), EC 1.1.1.193
   5-Amino-6-(5'-phosphoribosylamino)uracil + H+ + NADPH => 5-Amino-6-(5'-phosphoribitylamino)uracil + NADP+  (cytosol)
   Genes: ECs3833

145. pyrimidine phosphatase (r_PMDPHT)
   5-Amino-6-(5'-phosphoribitylamino)uracil + H2O => 4-(1-D-Ribitylamino)-5-aminouracil + Phosphate  (cytosol)
   Genes: NONE

146. GTP diphosphokinase (r_GTPDPK), EC 2.7.6.5
   ATP + GTP => AMP + Guanosine 3'-diphosphate 5'-triphosphate + H+  (cytosol)
   Genes: ECs3644

147. guanosine-5'-triphosphate,3'-diphosphate diphosphatase (r_GTPDPDP), EC 3.6.1.40
   Guanosine 3'-diphosphate 5'-triphosphate + H2O => H+ + Phosphate + Guanosine 3',5'-bis(diphosphate)  (cytosol)
   Genes: ECs4712

148. hydroxyethylthiazole kinase (r_HETZK), EC 2.7.1.50
   4-Methyl-5-(2-hydroxyethyl)-thiazole + ATP => 4-Methyl-5-(2-phosphoethyl)-thiazole + ADP + H+  (cytosol)
   Genes: ECs5153

149. hydroxymethylpyrimidine kinase (ATP) (r_HMPK1), EC 2.7.1.49
   4-Amino-5-hydroxymethyl-2-methylpyrimidine + ATP => 4-Amino-2-methyl-5-phosphomethylpyrimidine + ADP + H+  (cytosol)
   Genes: (ECs2906) or (ECs3290)

150. isochorismate synthase (r_ICHORS), EC 5.4.99.6
   chorismate <=> Isochorismate  (cytosol)
   Genes: ECs3153

151. isochorismatase (r_ICHORT), EC 3.3.2.1
   H2O + Isochorismate => 2,3-Dihydro-2,3-dihydroxybenzoate + Pyruvate  (cytosol)
   Genes: ECs4268

152. Isochorismate Synthase (r_ICHORSI)
   chorismate => Isochorismate  (cytosol)
   Genes: ECs4259

153. 3-methyl-2-oxobutanoate hydroxymethyltransferase (r_MOHMT), EC 2.1.2.11
   3-Methyl-2-oxobutanoate + H2O + 5,10-Methylenetetrahydrofolate => 2-Dehydropantoate + 5,6,7,8-Tetrahydrofolate  (cytosol)
   Genes: ECs3598

154. 2-dehydropantoate 2-reductase (r_DPR), EC 1.1.1.169
   2-Dehydropantoate + H+ + NADPH => NADP+ + (R)-Pantoate  (cytosol)
   Genes: (ECs0479) or (ECs4708)

155. NAD diphosphatase (r_NADDP), EC 3.6.1.22
   H2O + NAD+ => AMP + 2 H+ + NMN  (cytosol)
   Genes: (ECs3283) or (ECs4919)

156. nicotinamide-nucleotide adenylyltransferase (r_NMNAT), EC 2.7.7.1
   ATP + H+ + NMN => NAD+ + Diphosphate  (cytosol)
   Genes: (ECs0677) or (ECs5348)

157. nicotinamide-nucleotide amidase (r_NMNDA), EC 3.5.1.42
   H2O + NMN => Ammonium + Nicotinate D-ribonucleotide  (cytosol)
   Genes: NONE

158. NMN nucleosidase (r_NMNN), EC 3.2.2.14
   H2O + NMN => H+ + Nicotinamide + alpha-D-Ribose 5-phosphate  (cytosol)
   Genes: NONE

159. nicotinamidase (r_NNAM), EC 3.5.1.19
   H2O + Nicotinamide => Nicotinate + Ammonium  (cytosol)
   Genes: ECs4933

160. NAD kinase (r_NADK), EC 2.7.1.23
   ATP + NAD+ => ADP + H+ + NADP+  (cytosol)
   Genes: ECs3477

161. NAD nucleosidase (r_NADN), EC 3.2.2.5
   H2O + NAD+ => ADPribose + H+ + Nicotinamide  (cytosol)
   Genes: NONE

162. NADP phosphatase (r_NADPPPS)
   H2O + NADP+ => NAD+ + Phosphate  (cytosol)
   Genes: NONE

163. NAD synthase (nh3) (r_NADS1), EC 6.3.1.5
   ATP + Deamino-NAD+ + Ammonium => AMP + H+ + NAD+ + Diphosphate  (cytosol)
   Genes: ECs4901

164. thiamine kinase (r_TMK), EC 2.7.1.89
   ATP + Thiamin => ADP + H+ + Thiamin monophosphate  (cytosol)
   Genes: ECs4751

Genes: ECs0500, ECs1606, ECs3268, ECs3598, ECs5059, ECs3429, ECs4342, ECs4751, ECs2521, ECs4211, ECs5049, ECs0956, ECs3417, ECs4408, ECs4763, ECs4917, ECs3833, ECs3561, ECs3440, ECs4436, ECs1842, ECs3321, ECs4255, ECs5022, ECs3307, ECs4789, ECs3929, ECs0856, ECs2299, ECs4274, ECs4259, NONE, ECs0051, ECs2312, ECs3199, ECs4857, ECs3941, ECs4056, ECs3187, ECs3840, ECs3329, ECs5191, ECs2575, ECs0103, ECs3452, ECs0479, ECs4708, ECs3641, ECs4447, ECs3798, ECs4632, ECs4258, ECs4772, ECs3618, ECs3619, ECs3693, ECs3955, ECs3290, ECs1020, ECs3644, ECs4525, ECs3550, ECs3278, ECs3873, ECs4888, ECs4372, ECs4293, ECs3823, ECs4712, ECs5023, ECs3902, ECs5153, ECs4735, ECs2906, ECs3153, ECs4268, ECs3761, ECs3334, ECs3377, ECs3600, ECs3601, ECs3283, ECs4919, ECs3477, ECs4901, ECs4603, ECs0677, ECs5348, ECs4933, ECs3462, ECs5343, ECs4066, ECs4438, ECs4295, ECs3778, ECs4771, ECs3195, ECs4765, ECs5352, ECs0057, ECs3430, ECs3204, ECs5140, ECs3695, ECs4514, ECs4778, ECs4509, ECs4868, ECs2345, ECs4318, ECs4886, ECs3046, ECs0410, ECs3152, ECs4219, ECs5342, ECs0477, ECs3396, ECs4913, ECs4914, ECs4915, ECs4916, ECs4277, ECs4733, ECs4734, ECs4920